Chlorocyclohexane and chlorobenzene degradation in Heliobacterium modesticaldum (strain ATCC 51547 / Ice1)
Subsystem of Path2Models BMID000000140394, a genome-scale metabolic model of Heliobacterium modesticaldum (strain ATCC 51547 / Ice1). It holds 1 reaction and 1 gene.
The model assigns no subsystems; reactions are grouped by the KEGG pathway of their KEGG reaction, so a group may be only a fragment of its pathway. Arrows are two-way because the pipeline did not curate directions.

1. Chloroacetic acid halidohydrolase, EC 3.8.1.10, 3.8.1.2, 3.8.1.3, 3.8.1.9
   H(+) + glycolate + Cl(-) <=> chloroacetate + H2O  (intracellular)
   Genes: MetaCyc_GI46_394_MONOMER
   KEGG R05287